AGORA 1.03 Faecalibacterium prausnitzii L2-6: Folate metabolism
Organism: Faecalibacterium prausnitzii L2-6
11 reactions and 7 genes.

- 7,8-dihydroneopterin 3-triphosphate(4-) + 3 Water -> Dihydroneopterin + 2 proton + 3 hydrogenphosphate in the cytosol. alkaline phosphatase (Dihydroneopterin) (EC 3.1.3.1), encoded by 718252.3.peg.642.
- ATP + Dihydropteroate + L-glutamate(1-) -> ADP + 7,8-Dihydrofolate + proton + hydrogenphosphate in the cytosol. dihydrofolate synthase (EC 6.3.2.12, 6.3.2.17), encoded by 718252.3.peg.2895.
- 5-Formiminotetrahydrofolate + 2 proton <-> 5,10-Methenyltetrahydrofolate + Ammonium in the cytosol. Formiminotetrahydrofolate Cyclodeaminase (Ec 4.3.1.4), encoded by 718252.3.peg.2311.
- Water + 5,10-Methenyltetrahydrofolate <-> 10-Formyltetrahydrofolate + proton in the cytosol. Methenyltetrahydrofolate Cyclohydrolase (EC 1.5.1.15, 3.5.4.9), encoded by 718252.3.peg.1218 or 718252.3.peg.2310.
- 10-Formyltetrahydrofolate + ATP + 4 L-glutamate(1-) -> 10-formyltetrahydrofolate-[Glu](5) + ADP + 3 Water + proton + hydrogenphosphate in the cytosol. Folylpolyglutamate Synthetase (10Fthf), encoded by 718252.3.peg.2895.
- 5,10-Methylenetetrahydrofolate + Nicotinamide adenine dinucleotide phosphate <-> 5,10-Methenyltetrahydrofolate + Nicotinamide adenine dinucleotide phosphate - reduced in the cytosol. Methylenetetrahydrofolate Dehydrogenase (NADP) (EC 1.5.1.5), encoded by 718252.3.peg.2310.
- ATP + L-glutamate(1-) + 5,6,7,8-Tetrahydrofolate -> ADP + proton + hydrogenphosphate + Tetrahydrofolyl-[Glu](2) in the cytosol. TetrahydrofolateL-glutamate gamma-ligase (ADP-forming) (EC 6.3.2.17), encoded by 718252.3.peg.2895.
- 5-formyltetrahydrofolate(2-) + ATP -> ADP + 5,10-Methenyltetrahydrofolate + hydrogenphosphate in the cytosol. 5-Formethyltetrahydrofolate Cyclo-Ligase (EC 6.3.3.2), encoded by 718252.3.peg.2312.
- ATP + Formate + 5,6,7,8-Tetrahydrofolate -> 10-Formyltetrahydrofolate + ADP + hydrogenphosphate in the cytosol. Formate-Tetrahydrofolate Ligase, encoded by 718252.3.peg.1218.
- 5-Methyltetrahydrofolate + Nicotinamide adenine dinucleotide phosphate <-> 2 proton + 5,10-Methylenetetrahydrofolate + Nicotinamide adenine dinucleotide phosphate - reduced in the cytosol. methylenetetrahydrofolate reductase NADPH2, encoded by 718252.3.peg.898.
- 5-Methyltetrahydrofolate + Nicotinamide adenine dinucleotide <-> 2 proton + 5,10-Methylenetetrahydrofolate + Nicotinamide adenine dinucleotide - reduced in the cytosol. 5-Methyltetrahydrofolate:NAD+ Oxidoreductase / Ec:1.5.1.20, encoded by 718252.3.peg.898.